One subsystem of filtered-Reactions.tbl (DriesClose/Validation-PaRMMoSaHN), a genome-scale metabolic model of an organism or community that the file does not name: 35 reactions and 13 genes.

1. Ethanol:NAD+ oxidoreductase, EC 1.1.1.1
   NAD + Ethanol ⇌ H+ + NADH + Acetaldehyde  (cytosol)
   Genes: EABAIN_11850

2. Glycerol:NAD+ oxidoreductase, EC 1.1.1.1
   NAD + Glycerol ⇌ H+ + NADH + D-Glyceraldehyde  (cytosol)
   Genes: EABAIN_01540 or EABAIN_01890 or EABAIN_06590 or EABAIN_10490 or EABAIN_11850

3. Retinol:NAD+ oxidoreductase, EC 1.1.1.1
   NAD + Retinol ⇌ H+ + NADH + Retinal  (cytosol)
   Genes: EABAIN_11850

4. Propane-1,3-diol:NAD+ 1-oxidoreductase, EC 1.1.1.1
   H+ + NADH + Propanal ⇌ NAD + Optal  (cytosol)
   Genes: EABAIN_11850

5. Phenylethylalcohol:NAD+ oxidoreductase, EC 1.1.1.1
   NAD + 2-phenylethanol ⇌ H+ + NADH + alpha-Tolualdehyde  (cytosol)
   Genes: EABAIN_11850

6. 4-Hydroxyphenylethanol:NAD+ oxidoreductase, EC 1.1.1.1
   NAD + Tyrosol ⇌ H+ + NADH + 4-Hydroxyphenylacetaldehyde  (cytosol)
   Genes: EABAIN_11850

7. rxn03282, EC 1.1.1.1
   NAD + 5beta-Cholestane-3alpha,7alpha,26-triol ⇌ H+ + NADH + 3alpha,7alpha-Dihydroxy-5beta-cholestan-26-al  (cytosol)
   Genes: EABAIN_11850

8. 3,4-Dihydroxyphenylethyleneglycol:NAD+ oxidoreductase, EC 1.1.1.1
   NAD + 3,4-Dihydroxyphenylethyleneglycol ⇌ H+ + NADH + 3,4-Dihydroxymandelaldehyde  (cytosol)
   Genes: EABAIN_11850

9. 3-Methylbutanol:NAD(P) oxidoreductase, EC 1.1.1.1
   NAD + Isoamyl alcohol ⇌ H+ + NADH + 3-Methylbutanal  (cytosol)
   Genes: EABAIN_11850

10. 1-hydroxymethylnaphthalene:NAD+ oxidoreductase, EC 1.1.1.1
   NAD + 1-Naphthalenemethanol ⇌ H+ + NADH + 1-Naphthaldehyde  (cytosol)
   Genes: EABAIN_11850

11. (2-naphthyl)methanol:NAD+ oxidoreductase, EC 1.1.1.1
   NAD + (2-Naphthyl)methanol ⇌ H+ + NADH + 2-Naphthaldehyde  (cytosol)
   Genes: EABAIN_11850

12. Trichloroethanol:NAD+ oxidoreductase, EC 1.1.1.1
   H+ + NADH + Chloral hydrate → H2O + NAD + Trichloroethanol  (cytosol)
   Genes: EABAIN_11850

13. alcophosphamide:NAD+ oxidoreductase, EC 1.1.1.1
   H+ + NADH + Aldophosphamide ⇌ NAD + Alcophosphamide  (cytosol)
   Genes: EABAIN_11850

14. 2-phenyl-1,3-propanediol monocarbamate:NAD+ oxidoreductase, EC 1.1.1.1
   NAD + 2-Phenyl-1,3-propanediol monocarbamate ⇌ H+ + NADH + 3-Carbamoyl-2-phenylpropionaldehyde  (cytosol)
   Genes: EABAIN_11850

15. 4-hydroxy-5-phenyltetrahydro-1,3-oxazin-2-one:NAD+ oxidoreductase, EC 1.1.1.1
   NAD + 4-Hydroxy-5-phenyltetrahydro-1,3-oxazin-2-one ⇌ H+ + NADH + 5-Phenyl-1,3-oxazinane-2,4-dione  (cytosol)
   Genes: EABAIN_11850

16. trans-3-Chloro-2-propene-1-ol:NAD+ oxidoreductase, EC 1.1.1.1
   NAD + trans-3-Chloro-2-propene-1-ol ⇌ H+ + NADH + 3-Chloroallyl aldehyde  (cytosol)
   Genes: EABAIN_11850

17. cis-3-Chloro-2-propene-1-ol:NAD+ oxidoreductase, EC 1.1.1.1
   NAD + cis-3-Chloro-2-propene-1-ol ⇌ H+ + NADH + cis-3-Chloroallyl aldehyde  (cytosol)
   Genes: EABAIN_11850

18. (R)-2,3-Dihydroxy-3-methylbutanoate:NADP+ oxidoreductase (isomerizing), EC 1.1.1.86, 1.1.1.89
   NADP + (2R)-2,3-dihydroxy-3-methylbutanoate ⇌ H+ + NADPH + (2S)-2-hydroxy-2-methyl-3-oxobutanoate  (cytosol)
   Genes: EABAIN_06485

19. (S)-2-Acetolactate pyruvate-lyase (carboxylating), EC 2.2.1.6, 4.1.3.18
   TPP + (2S)-2-hydroxy-2-methyl-3-oxobutanoate ⇌ Pyruvate + 2-Hydroxyethyl-ThPP  (cytosol)
   Genes: (EABAIN_06315 or EABAIN_06475 or EABAIN_11345) and EABAIN_06480

20. pyruvate:pyruvate acetaldehydetransferase (decarboxylating), EC 2.2.1.6, 4.1.3.18
   H+ + 2 Pyruvate → CO2 + ALCTT  (cytosol)
   Genes: (EABAIN_06315 or EABAIN_06475 or EABAIN_11345) and EABAIN_06480

21. 2-Acetolactate pyruvate-lyase (carboxylating), EC 2.2.1.6, 4.1.3.18
   ALCTT + TPP ⇌ Pyruvate + 2-Hydroxyethyl-ThPP  (cytosol)
   Genes: (EABAIN_06315 or EABAIN_06475 or EABAIN_11345) and EABAIN_06480

22. pyruvate:thiamin diphosphate acetaldehydetransferase (decarboxylating), EC 2.2.1.6, 4.1.3.18
   H+ + Pyruvate + TPP → CO2 + 2-Hydroxyethyl-ThPP  (cytosol)
   Genes: EABAIN_00235 and (EABAIN_00240 or EABAIN_06480) and (EABAIN_06315 or EABAIN_06475 or EABAIN_11345)

23. (S)-2-Aceto-2-hydroxybutanoate pyruvate-lyase (carboxylating), EC 2.2.1.6, 4.1.3.18
   2-Hydroxyethyl-ThPP + 2-Oxobutyrate ⇌ TPP + 2-Aceto-2-hydroxybutanoate  (cytosol)
   Genes: (EABAIN_06315 or EABAIN_06475 or EABAIN_11345) and EABAIN_06480

24. (S)-2-Aceto-2-hydroxybutanoate:NADP+ oxidoreductase (isomerizing), EC 1.1.1.86, 1.1.1.89
   2-Aceto-2-hydroxybutanoate ⇌ (R)-3-Hydroxy-3-methyl-2-oxopentanoate  (cytosol)
   Genes: EABAIN_06485

25. (R)-2,3-Dihydroxy-3-methylpentanoate:NADP+ oxidoreductase (isomerizing), EC 1.1.1.86, 1.1.1.89
   NADP + 2,3-Dihydroxy-3-methylvalerate ⇌ H+ + NADPH + (R)-3-Hydroxy-3-methyl-2-oxopentanoate  (cytosol)
   Genes: EABAIN_06485

26. ketol-acid reductoisomerase (2-Acetolactate), EC 1.1.1.86, 1.1.1.89
   H+ + NADPH + 2-Aceto-2-hydroxybutanoate ⇌ NADP + 2,3-Dihydroxy-3-methylvalerate  (cytosol)
   Genes: EABAIN_06485

27. (R)-2,3-Dihydroxy-3-methylpentanoate hydro-lyase, EC 4.2.1.9
   2,3-Dihydroxy-3-methylvalerate → H2O + 3MOP  (cytosol)
   Genes: EABAIN_06470

28. dihydroxy-acid dehydratase (2,3-dihydroxy-3-methylpentanoate), EC 4.2.1.9
   2,3-Dihydroxy-3-methylvalerate → H2O + (R)-2-Oxo-3-methylpentanoate  (cytosol)
   Genes: EABAIN_06470

29. pyruvate:2-oxobutanoate acetaldehydetransferase (decarboxylating), EC 2.2.1.6, 4.1.3.18
   H+ + Pyruvate + 2-Oxobutyrate → CO2 + 2-Aceto-2-hydroxybutanoate  (cytosol)
   Genes: (EABAIN_06315 or EABAIN_06475 or EABAIN_11345) and EABAIN_06480

30. pyruvate:pyruvate acetaldehydetransferase (decarboxylating), EC 2.2.1.6, 4.1.3.18
   H+ + 2 Pyruvate → CO2 + (2S)-2-hydroxy-2-methyl-3-oxobutanoate  (cytosol)
   Genes: (EABAIN_06315 or EABAIN_06475 or EABAIN_11345) and EABAIN_06480

31. (S)-2-Acetolactate methylmutase, EC 1.1.1.86, 1.1.1.89
   (2S)-2-hydroxy-2-methyl-3-oxobutanoate ⇌ 2-Oxo-3-hydroxyisovalerate  (cytosol)
   Genes: EABAIN_06485

32. (R)-2,3-Dihydroxy-3-methylbutanoate:NADP+ oxidoreductase (isomerizing), EC 1.1.1.86, 1.1.1.89
   NADP + 2,3-Dihydroxy-isovalerate ⇌ H+ + NADPH + 2-Oxo-3-hydroxyisovalerate  (cytosol)
   Genes: EABAIN_06485

33. 2,3-Dihydroxy-3-methylbutanoate:NADP+ oxidoreductase (isomerizing), EC 1.1.1.86, 1.1.1.89
   H+ + ALCTT + NADPH → NADP + 2,3-Dihydroxy-isovalerate  (cytosol)
   Genes: EABAIN_06485

34. 2,3-Dihydroxy-3-methylbutanoate hydro-lyase, EC 4.2.1.9
   2,3-Dihydroxy-isovalerate → H2O + 3-Methyl-2-oxobutanoate  (cytosol)
   Genes: EABAIN_06470

35. (R)-2,3-Dihydroxy-3-methylbutanoate hydro-lyase, EC 4.2.1.9
   (2R)-2,3-dihydroxy-3-methylbutanoate → H2O + 3-Methyl-2-oxobutanoate  (cytosol)
   Genes: EABAIN_06470

Genes: EABAIN_06315, EABAIN_06475, EABAIN_11345, EABAIN_06480, EABAIN_00235, EABAIN_00240, EABAIN_11850, EABAIN_01540, EABAIN_01890, EABAIN_06590, EABAIN_10490, EABAIN_06470, EABAIN_06485

Subsystem: pyruvate fermentation to isobutanol (engineered)